enterocyte_VMH_v2 (Anna-cell/mimeco): Fructose and mannose metabolism
Organism: Homo sapiens
3 reactions and 4 genes.
The model file names no subsystems; reactions are grouped by the subsystem or pathway that their identifiers have in BiGG, VMH, KEGG or MetaCyc, so a group may be only a fragment of its pathway.

reaction | equation | compartment | EC | gene rule | PMID
ketohexokinase | ATP(4-) + D-Fructose → H+ + ADP + D-Fructose 1-phosphate | cytosol | 2.7.1.3 | KHK or KHK | -
D-Fructose 1-phosphate D-glyceraldehyde-3-phosphate-lyase | D-Fructose 1-phosphate ⇌ Dihydroxyacetone phosphate + D-Glyceraldehyde | cytosol | 4.1.2.13 | ALDOA or ALDOA or ALDOA or ALDOB or ALDOC | -
triokinase | ATP(4-) + D-Glyceraldehyde → H+ + ADP + Glyceraldehyde 3-phosphate | cytosol | 2.7.1.28 | - | -

Genes: ALDOA, ALDOB, ALDOC, KHK